GCF_964248735.1 (pascalaldo/bigg_models_data): Reactions with no subsystem
Organism: an organism or community that the file does not name
189 reactions and 8 genes.

1. AMP deaminase
   AMP + H2O → IMP + Ammonia  (cytosol)
   Genes: CLOINNGCF_964248735_15335

2. Anthranilate synthase (NH3)
   Chorismate + Ammonia → Anthranilate + H2O + Pyruvate  (cytosol)
   Genes: CLOINNGCF_964248735_06855

3. Pyruvate acetaldehydetransferase (decarboxylating)
   2 H+ + Pyruvate + Thiamine diphosphate → 2-(alpha-Hydroxyethyl)thiamine diphosphate + CO2  (cytosol)
   Genes: CLOINNGCF_964248735_03340

4. 2-aceto-2-hydroxybutanoate synthase
   2-(alpha-Hydroxyethyl)thiamine diphosphate + 2-Oxobutanoate → (S)-2-Aceto-2-hydroxybutanoate + H+ + Thiamine diphosphate  (cytosol)
   Genes: CLOINNGCF_964248735_03340

5. Biomass reaction
   0.000223 10-Formyltetrahydrofolate + 0.513689 L-Alanine + 0.000223 S-Adenosyl-L-methionine + 0.295792 L-Arginine + 0.241055 L-Asparagine + 0.241055 L-Aspartate + 54.1248 ATP + 0.005205 Calcium + 0.005205 Chloride + 0.000576 CoA + 0.0001 Co2+ + 0.133508 CTP + 0.000709 Copper + 0.09158 L-Cysteine + 0.026166 DATP + 0.027017 DCTP + 0.027017 DGTP + 0.026166 DTTP + 0.000223 FAD + 0.006715 Fe2+ + 0.007808 Iron (Fe3+) + 0.26316 L-Glutamine + 0.26316 L-Glutamate + 0.612638 Glycine + 0.215096 GTP + 48.6015 H2O + 0.094738 L-Histidine + 0.290529 L-Isoleucine + 0.195193 Potassium + 0.450531 L-Leucine + 0.343161 L-Lysine + 0.153686 L-Methionine + 0.008675 Magnesium + 0.000223 5,10-Methylenetetrahydrofolate + 0.000691 Manganese + 0.0001 Menaquinol 8 + 0.001831 NAD+ + 0.000447 NADP+ + 0.185265 L-Phenylalanine + 0.221055 L-Proline + 0.000223 Pyridoxal 5'-phosphate + 0.000223 Riboflavin C17H20N4O6 + 0.215792 L-Serine + 0.004338 Sulfate + 0.000223 5,6,7,8-Tetrahydrofolate + 0.000223 Thiamine diphosphate + 0.253687 L-Threonine + 0.056843 L-Tryptophan + 0.137896 L-Tyrosine + 0.1 Undecaprenyl-diphospho-N-acetylmuramoyl-(N-acetylglucosamine)-L-ala-D-glu-meso-2,6-diaminopimeloyl-D-ala-D-ala + 0.144104 UTP + 0.423162 L-Valine + 0.000341 Zinc → 53.95 ADP + 53.95 H+ + 53.9457 Phosphate + 0.773903 Diphosphate  (cytosol)

6. Acetolactate synthase
   2-(alpha-Hydroxyethyl)thiamine diphosphate + Pyruvate → (S)-2-Acetolactate + H+ + Thiamine diphosphate  (cytosol)
   Genes: CLOINNGCF_964248735_03340

7. CTP synthase (NH3)
   ATP + Ammonia + UTP → ADP + CTP + H+ + Phosphate  (cytosol)
   Genes: CLOINNGCF_964248735_11405

8. 1 4 dihydroxy 2 naphthoate octaprenyltransferase
   1,4-Dihydroxy-2-naphthoate + NAD+ + All-trans-Octaprenyl diphosphate → 2-Demethylmenaquinone 8 + CO2 + NADH + Diphosphate  (cytosol)

9. Aldose 1 epimerase
   D-Galactose ⇌ Alpha D galactose  (cytosol)

10. Galactokinase
   Alpha D galactose + ATP → ADP + Alpha-D-Galactose 1-phosphate + H+  (cytosol)
   Genes: CLOINNGCF_964248735_05965

11. Glutamine synthetase
   ATP + L-Glutamate + Ammonia → ADP + L-Glutamine + Phosphate  (cytosol)
   Genes: CLOINNGCF_964248735_02660

12. Carboxylic acid dissociation
   H+ + Bicarbonate ⇌ Carbonic acid  (cytosol)
   Genes: none (spontaneous)
   MetaNetX MNXR138494

13. NADH oxidase, EC 1.6.3.1, 1.6.3.3
   H+ + NADH + O2 → Hydrogen peroxide + NAD+  (cytosol)
   Genes: CLOINNGCF_964248735_20100 and CLOINNGCF_964248735_20105
   Rhea 11264, 11265; KEGG R07171; MetaNetX MNXR102010

14. EX_2ameph_e
   2-Aminoethylphosphonate ⇌  (extracellular space)

15. 2  Hydroxymethyl phenol exchange
   2 Hydroxymethyl phenol ⇌  (extracellular space)

16. 2 Phosphoglycolate exchange
   2-Phosphoglycolate ⇌  (extracellular space)

17. 4-Aminobutanoate exchange
   4-Aminobutanoate ⇌  (extracellular space)

18. 4-Hydroxy-benzyl alcohol exchange
   4-Hydroxy-benzyl alcohol ⇌  (extracellular space)

19. 5-Dehydro-D-gluconate exchange
   5-Dehydro-D-gluconate ⇌  (extracellular space)

20. L-alanine-L-glutamate exchange
   L-alanine-L-glutamate ⇌  (extracellular space)

21. R  3 Hydroxy 4Z decenic acid exchange
   3 Hydroxy 4Z decenic acid ⇌  (extracellular space)

22. L Arabinitol exchange
   L Arabinitol ⇌  (extracellular space)

23. Acetaldehyde exchange
   Acetaldehyde ⇌  (extracellular space)

24. N-Acetyl-D-glucosamine exchange
   N-Acetyl-D-glucosamine ⇌  (extracellular space)

25. N-Acetyl-D-mannosamine exchange
   N-Acetyl-D-mannosamine ⇌  (extracellular space)

26. EX actn R LPAREN e RPAREN
   R Acetoin ⇌  (extracellular space)

27. Adenine exchange
   Adenine ⇌  (extracellular space)

28. Ala L asp L exchange
   Ala L asp L ⇌  (extracellular space)

29. Ala L glu L exchange
   Ala L glu L ⇌  (extracellular space)

30. EX_ala_L_thr__L_e
   Ala-L-Thr-L ⇌  (extracellular space)

31. D-Alanine exchange
   D-Alanine ⇌  (extracellular space)

32. L-Alanine exchange
   L-Alanine ⇌  (extracellular space)

33. Ala-gln exchange
   Ala-Gln ⇌  (extracellular space)

34. Ala-His exchange
   Ala-His ⇌  (extracellular space)

35. Ala-leu exchange
   Ala-Leu ⇌  (extracellular space)

36. D-Alanyl-D-alanine exchange
   D-Alanyl-D-alanine ⇌  (extracellular space)

37. L-alanylglycine exchange
   L-alanylglycine ⇌  (extracellular space)

38. N-Acetyl-D-glucosamine(anhydrous)N-Acetylmuramic acid exchange
   N-Acetyl-D-glucosamine(anhydrous)N-Acetylmuramic acid ⇌  (extracellular space)

39. L-Arabinose exchange
   L-Arabinose ⇌  (extracellular space)

40. Arbutin exchange
   Arbutin ⇌  (extracellular space)

41. L-Arginine exchange
   L-Arginine ⇌  (extracellular space)

42. L-Ascorbate exchange
   L-Ascorbate ⇌  (extracellular space)

43. L-Asparagine exchange
   L-Asparagine ⇌  (extracellular space)

44. D-Aspartate exchange
   D-Aspartate ⇌  (extracellular space)

45. L-Aspartate exchange
   L-Aspartate ⇌  (extracellular space)

46. Beta alanyl L alanine exchange
   Beta alanylL alanine ⇌  (extracellular space)

47. Beta alanyl beta alanine exchange
   Beta alanyl beta alanine ⇌  (extracellular space)

48. Beta alanyl L glycine exchange
   Beta alanylL glycine ⇌  (extracellular space)

49. Beta alanyl L leucine exchange
   Beta alanylL leucine ⇌  (extracellular space)

50. Beta Alaninamide exchange
   Beta Alaninamide ⇌  (extracellular space)

51. Biotin exchange
   Biotin ⇌  (extracellular space)

52. Benzoate exchange
   Benzoate ⇌  (extracellular space)

53. Calcium exchange, EC 3.6.3.8
   Calcium ⇌  (extracellular space)

54. Exchange reaction for carnosine
   L-Carnosine ⇌  (extracellular space)

55. Cellulose (n=4 repeating units) exchange
   Cellulose (n=4 repeating units) ⇌  (extracellular space)

56. Cellobiose exchange
   Cellobiose ⇌  (extracellular space)

57. Cys-Gly exchange
   Cys Gly ⇌  (extracellular space)

58. Choline exchange
   Choline ⇌  (extracellular space)

59. EX chols LPAREN e RPAREN
   Choline sulfate ⇌  (extracellular space)

60. Citrate exchange
   Citrate ⇌  (extracellular space)

61. Chloride exchange
   Chloride ⇌  (extracellular space)

62. CO2 exchange
   CO2 ⇌  (extracellular space)

63. EX co LPAREN e RPAREN
   Carbon monoxide ⇌  (extracellular space)

64. Co2+ exchange
   Co2+ ⇌  (extracellular space)

65. Cu2+ exchange
   Copper ⇌  (extracellular space)

66. L-Cysteine exchange
   L-Cysteine ⇌  (extracellular space)

67. EX_d23hb_e
   2,3-dihydroxybenzoate ⇌  (extracellular space)

68. EX_dachi_e
   Diacetylchitobiose ⇌  (extracellular space)

69. Deoxycytidine exchange
   Deoxycytidine ⇌  (extracellular space)

70. Deoxy D Ribose exchange
   Deoxyribose ⇌  (extracellular space)

71. Exchange of Flavin adenine dinucleotide oxidized
   FAD ⇌  (extracellular space)

72. Fe2+ exchange
   Fe2+ ⇌  (extracellular space)

73. Fe3+ exchange
   Iron (Fe3+) ⇌  (extracellular space)

74. Ferrypyoverdine  P putida KT2440 specific  exchange
   Ferrypyoverdine P putida KT2440 specific ⇌  (extracellular space)

75. FMN exchange
   FMN C17H19N4O9P ⇌  (extracellular space)

76. EX fol LPAREN e RPAREN
   Folate ⇌  (extracellular space)

77. D-Fructose exchange
   D-Fructose ⇌  (extracellular space)

78. EX_fuc_e
   L-fuculose ⇌  (extracellular space)

79. Beta D-Galactose exchange
   Beta D-Galactose ⇌  (extracellular space)

80. D-Galactose exchange
   D-Galactose ⇌  (extracellular space)

81. D Galactosamine exchange
   D Galactosamine C6H13NO5 ⇌  (extracellular space)

82. Galactitol exchange
   Galactitol ⇌  (extracellular space)

83. D-Glucosamine exchange
   D-Glucosamine ⇌  (extracellular space)

84. D-Glucose exchange
   D-Glucose ⇌  (extracellular space)

85. EX_glc__aD_e
   Alpha D-glucose ⇌  (extracellular space)

86. L-Glutamine exchange
   L-Glutamine ⇌  (extracellular space)

87. L-Glutamate exchange
   L-Glutamate ⇌  (extracellular space)

88. Gly asn L exchange
   Gly asn L ⇌  (extracellular space)

89. Gly asp L exchange
   Gly asp L ⇌  (extracellular space)

90. Gly-cys exchange
   Gly-Cys ⇌  (extracellular space)

91. Glycine exchange
   Glycine ⇌  (extracellular space)

92. EX_gly_gln_e
   Gly-Gln ⇌  (extracellular space)

93. Gly glu L exchange
   Gly glu L ⇌  (extracellular space)

94. EX_gly_leu_e
   Gly-Leu ⇌  (extracellular space)

95. Gly-met exchange
   Gly-Met ⇌  (extracellular space)

96. Gly-Phe exchange
   Gly-Phe ⇌  (extracellular space)

97. Gly pro L exchange
   Gly pro L C7H12N2O3 ⇌  (extracellular space)

98. Gly-tyr exchange
   Gly-Tyr ⇌  (extracellular space)

99. Glycine betaine exchange
   Glycine betaine ⇌  (extracellular space)

100. Glycerol 3-phosphate exchange
   Glycerol 3-phosphate ⇌  (extracellular space)

101. Glycolate exchange
   Glycolate ⇌  (extracellular space)

102. EX_glyglygln_e
   Glycine-glycine-glutamine tripeptide ⇌  (extracellular space)

103. Reduced glutathione exchange
   Reduced glutathione ⇌  (extracellular space)

104. Guanine exchange
   Guanine ⇌  (extracellular space)

105. H2 exchange
   Hydrogen ⇌  (extracellular space)

106. H2O exchange
   H2O ⇌  (extracellular space)

107. Hydrogen sulfide exchange
   Hydrogen sulfide ⇌  (extracellular space)

108. H+ exchange
   H+ ⇌  (extracellular space)

109. EX_ham_e
   Hydroxylamine ⇌  (extracellular space)

110. L-Histidine exchange
   L-Histidine ⇌  (extracellular space)

111. Hydroquinone exchange
   Hydroquinone ⇌  (extracellular space)

112. Hypoxanthine exchange
   Hypoxanthine ⇌  (extracellular space)

113. L-Isoleucine exchange
   L-Isoleucine ⇌  (extracellular space)

114. Myo-Inositol exchange
   Myo-Inositol ⇌  (extracellular space)

115. EX_istfrnA_e
   Iron bound extracellular staphyloferrin A ⇌  (extracellular space)

116. EX_istfrnB_e
   Iron bound extracellular staphyloferrin B ⇌  (extracellular space)

117. K+ exchange
   Potassium ⇌  (extracellular space)

118. L-Lactate exchange
   L-Lactate ⇌  (extracellular space)

119. Lactose exchange
   Lactose ⇌  (extracellular space)

120. L-Leucine exchange
   L-Leucine ⇌  (extracellular space)

121. L-Lysine exchange
   L-Lysine ⇌  (extracellular space)

122. EX_lysglugly_e
   Lysine-glutamine-glycine tripeptide ⇌  (extracellular space)

123. Alpha Methyl D glucoside exchange
   Alpha Methyl D glucoside ⇌  (extracellular space)

124. L-Malate exchange
   L-Malate ⇌  (extracellular space)

125. Maltose exchange
   Maltose ⇌  (extracellular space)

126. EX malthp LPAREN e RPAREN
   Maltoheptaose ⇌  (extracellular space)

127. Maltohexaose exchange
   Maltohexaose ⇌  (extracellular space)

128. Maltotriose exchange
   Maltotriose ⇌  (extracellular space)

129. D-Mannose exchange
   D-Mannose ⇌  (extracellular space)

130. 2(alpha-D-Mannosyl)-D-glycerate exchange
   2(alpha-D-Mannosyl)-D-glycerate ⇌  (extracellular space)

131. Beta Methylglucoside exchange
   Beta Methylglucoside ⇌  (extracellular space)

132. Methanol exchange
   Methanol ⇌  (extracellular space)

133. Met L ala L exchange
   Met L ala L C8H16N2O3S ⇌  (extracellular space)

134. D-Methionine exchange
   D-Methionine ⇌  (extracellular space)

135. L-Methionine exchange
   L-Methionine ⇌  (extracellular space)

136. L Methionine S oxide exchange
   L Methionine S oxide ⇌  (extracellular space)

137. L-methionine-R-sulfoxide exchange
   L-methionine-R-sulfoxide ⇌  (extracellular space)

138. L-Methionine S-oxide exchange
   L-Methionine Sulfoxide ⇌  (extracellular space)

139. Mg exchange
   Magnesium ⇌  (extracellular space)

140. Mn2+ exchange
   Manganese ⇌  (extracellular space)

141. D-Mannitol exchange
   D-Mannitol ⇌  (extracellular space)

142. Methanesulfonate exchange
   Methanesulfonate ⇌  (extracellular space)

143. (2R,4S)-2-methyl-2,3,3,4-tetrahydroxytetrahydrofuran exchange
   (2R,4S)-2-methyl-2,3,3,4-tetrahydroxytetrahydrofuran ⇌  (extracellular space)

144. Ammonia exchange
   Ammonium ⇌  (extracellular space)

145. Nitrate exchange
   Nitrate ⇌  (extracellular space)

146. O2 exchange
   O2 ⇌  (extracellular space)

147. L-Phenylalanine exchange
   L-Phenylalanine ⇌  (extracellular space)

148. Protoheme exchange
   Protoheme ⇌  (extracellular space)

149. Phosphate exchange
   Phosphate ⇌  (extracellular space)

150. Propanoyl phosphate exchange
   Propanoyl phosphate ⇌  (extracellular space)

151. EX_ppat_e
   Phosphonate ⇌  (extracellular space)

152. Diphosphate exchange
   Diphosphate ⇌  (extracellular space)

153. L-Proline exchange
   L-Proline ⇌  (extracellular space)

154. L-Prolinylglycine exchange
   L-Prolinylglycine ⇌  (extracellular space)

155. EX_prohisglu_e
   Proline-histidine-glutamine tripeptide ⇌  (extracellular space)

156. Putrescine exchange
   Putrescine ⇌  (extracellular space)

157. Pyoverdine  P putida specific  exchange
   Pyoverdine P putida specific ⇌  (extracellular space)

158. Raffinose exchange
   Raffinose ⇌  (extracellular space)

159. D-Ribose exchange
   D-Ribose ⇌  (extracellular space)

160. Riboflavin exchange
   Riboflavin C17H20N4O6 ⇌  (extracellular space)

161. EX s LPAREN e RPAREN
   Sulfur ⇌  (extracellular space)

162. Salicin exchange
   Salicin ⇌  (extracellular space)

163. D-Sorbitol exchange
   D-Sorbitol ⇌  (extracellular space)

164. Selenate exchange
   Selenate ⇌  (extracellular space)

165. D-Serine exchange
   D-Serine ⇌  (extracellular space)

166. L-Serine exchange
   L-Serine ⇌  (extracellular space)

167. EX_serglugly_e
   Serine-glutamine-glycine tripeptide ⇌  (extracellular space)

168. Selenite exchange
   Selenite ⇌  (extracellular space)

169. Sulfate exchange
   Sulfate ⇌  (extracellular space)

170. Spermidine exchange
   Spermidine ⇌  (extracellular space)

171. EX_stfrnA_e
   Staphyloferrin A ⇌  (extracellular space)

172. EX_stfrnB_e
   Staphyloferrin B ⇌  (extracellular space)

173. Succinate exchange
   Succinate ⇌  (extracellular space)

174. Sucrose exchange
   Sucrose ⇌  (extracellular space)

175. Sulfoacetate exchange
   Sulfoacetate ⇌  (extracellular space)

176. EX_tgt_e
   Tagatose ⇌  (extracellular space)

177. Thiamin exchange
   Thiamin ⇌  (extracellular space)

178. L-Threonine exchange
   L-Threonine ⇌  (extracellular space)

179. Thymine exchange
   Thymine ⇌  (extracellular space)

180. EX_tmam_e
   Trimethylamine ⇌  (extracellular space)

181. Trehalose exchange
   Trehalose ⇌  (extracellular space)

182. L-Tryptophan exchange
   L-Tryptophan ⇌  (extracellular space)

183. L-Tyrosine exchange
   L-Tyrosine ⇌  (extracellular space)

184. Uracil exchange
   Uracil ⇌  (extracellular space)

185. Urea exchange
   Urea ⇌  (extracellular space)

186. L-Valine exchange
   L-Valine ⇌  (extracellular space)

187. Xanthine exchange
   Xanthine ⇌  (extracellular space)

188. D-Xylose exchange
   D-Xylose ⇌  (extracellular space)

189. Zinc exchange
   Zinc ⇌  (extracellular space)

Genes: CLOINNGCF_964248735_03340, CLOINNGCF_964248735_15335, CLOINNGCF_964248735_06855, CLOINNGCF_964248735_11405, CLOINNGCF_964248735_05965, CLOINNGCF_964248735_02660, CLOINNGCF_964248735_20100, CLOINNGCF_964248735_20105